# Cardiolipin Biosynthesis CL(10:0/14:1(11Z)/22:0/22:1(11Z)) (SMP0003673, PW004471)

Organism: Saccharomyces cerevisiae
Category: Metabolite Pathway / Metabolic

## Summary
The biosynthesis of cardiolipin (CL) begins in the endoplasmic reticulum. Glycerone phosphate interacts with an NADPH resulting in the release of NADP and glycerol 3-phosphate. Glycerol 3-phosphate reacts with glycerol-3-phosphate O-acyltransferase resulting in the release of 1-acyl-sn-glycerol 3-phosphate (lysophosphatidic acid or LysoPA). The resulting compound reacts with an acyl-CoA via lysophosphatidate acyltransferase, resulting in the release of a phosphatidic acid (PA or 1,2-diacyl-sn-glycerol 3-phosphate). Phosphatidic acid is transported to the mitochondrial outer membrane. Once in, it gets transported into the mitochondrial inner membrane. The phosphatidic acid reacts with cytidine triphosphate through a phosphatidate cytidyltransferase resulting in the release of a CDP-diacylglycerol (CDP-DG). The resulting compound reacts with a glycerol 3-phosphate through a CDP-diacylglycerol-glycerol-3-phosphate 3-phosphatidyltransferase resulting in the release of cytidine monophosphate and phosphatidylglycerophosphate (PGP). PGP reacts with phosphatidylglycerophosphatase GEP4 resulting in the release of phosphatidylglycerol (PG). PG reacts with a CDP-DG through a cardiolipin synthase resulting in the release of CL and cytidine monophosphate. Cardiolipin remodelling begins with the removal of an acyl chain to form 1-monolysocardiolipin (1-MLCL) via the lipase Cld1p. This is followed by the enzyme Taz1p transferring an acyl chain from a phospholipid (e.g. phosphatidylcholine) to reform cardiolipin.

## Reactions and transport
1. Hydrogen Ion + Glycerone phosphate + NADPH => NADP + Glycerol 3-phosphate
2. (2E)-Hexadecenoyl-CoA + Glycerol 3-phosphate => Coenzyme A + 1-palmitoylglycerol 3-phosphate; catalysed by Glycerol-3-phosphate O-acyltransferase (GPT2, SCT1)
3. Palmityl-CoA + 1-palmitoylglycerol 3-phosphate => Coenzyme A + PA(10:0/14:1(11Z)); catalysed by oleoyl-CoA: lysophosphatidate acyltransferase (LOA1, ALE1, TGL4, SLC1, TGL5)
4. Transport: PA(10:0/14:1(11Z)) [Endoplasmic Reticulum] => PA(10:0/14:1(11Z)) [Mitochondrial Outer Membrane]; transporter: ERMES COMPLEX (MMM1, MDM12, MDM10, MDM34)
5. Transport: PA(10:0/14:1(11Z)) [Mitochondrial Outer Membrane] => PA(10:0/14:1(11Z)) [Inner Membrane]; transporter: Ups1/Mdm35p heterodimer (UPS1, MDM35)
6. Cytidine triphosphate + Hydrogen Ion + PA(10:0/14:1(11Z)) => CDP-DG(10:0/14:1(11Z)) + Pyrophosphate; catalysed by Phosphatidate cytidylyltransferase (CDS1, TAM41); EC 2.7.7.41
7. CDP-DG(10:0/14:1(11Z)) + Glycerol 3-phosphate => Cytidine monophosphate + PGP(16:0/16:0) + Hydrogen Ion; catalysed by CDP-diacylglycerol--glycerol-3-phosphate 3-phosphatidyltransferase (PGS1); EC 2.7.8.5
8. Water + PGP(16:0/16:0) => PG(16:0/16:0) + Phosphate; catalysed by Phosphatidylglycerophosphatase GEP4, mitochondrial (GEP4); EC 3.1.3.27
9. PG(16:0/16:0) + CDP-DG(16:0/16:0) => Cytidine monophosphate + Hydrogen Ion + CL(10:0/14:1(11Z)/22:0/22:1(11Z)); catalysed by Cardiolipin synthase (CMP-forming) (CRD1); EC 2.7.8.41
10. CL(10:0/14:1(11Z)/22:0/22:1(11Z)) => CL(10:0/14:1(11Z)/22:0/22:1(11Z)) (the change is not specified)
11. CL(10:0/14:1(11Z)/22:0/22:1(11Z)) => 1-MLCL(0:0/16:0/16:0/16:0); catalysed by lipase Cldp1 (CENPK1137D_3078)
12. 1-MLCL(0:0/16:0/16:0/16:0) => 2-MLCL(16:0/16:0/16:0/0:0)
13. 2-MLCL(16:0/16:0/16:0/0:0) => 2-MLCL(16:0/16:0/16:0/0:0) (the change is not specified)
14. 2-MLCL(16:0/16:0/16:0/0:0) => CL(10:0/14:1(11Z)/22:0/22:1(11Z)); catalysed by transacylase Taz1p (CENPK1137D_1833)

## Proteins
Glycerol-3-phosphate O-acyltransferase 2 (GPT2, P36148); Glycerol-3-phosphate O-acyltransferase 1 (SCT1, P32784); acyl-CoA:lyso-phospholipid acyltransferase (ALE1, Q08548); Probable 1-acyl-sn-glycerol-3-phosphate acyltransferase (SLC1, P33333); Lipase 4 (TGL4, P36165); Lysophosphatidic acid:oleoyl-CoA acyltransferase 1 (LOA1, Q06508); Lipase 5 (TGL5, Q12043); CDP-diacylglycerol--glycerol-3-phosphate 3-phosphatidyltransferase (PGS1, P25578); Phosphatidate cytidylyltransferase, mitochondrial (TAM41, P53230); Phosphatidylglycerophosphatase GEP4, mitochondrial (GEP4, P38812); Protein UPS1, mitochondrial (UPS1, Q05776); Mitochondrial distribution and morphology protein 34 (MDM34, P53083); Phosphatidate cytidylyltransferase (CDS1, P38221); Mitochondrial distribution and morphology protein 35 (MDM35, O60200); Maintenance of mitochondrial morphology protein 1 (MMM1, P41800); Mitochondrial distribution and morphology protein 10 (MDM10, P18409); Mitochondrial distribution and morphology protein 12 (MDM12, Q92328); Cardiolipin synthase (CMP-forming) (CRD1, Q07560); lipase Cldp1 (CENPK1137D_3078, N1P9W4); transacylase Taz1p (CENPK1137D_1833, N1NWI7)

## Metabolites
(2E)-Hexadecenoyl-CoA; 1-MLCL(0:0/16:0/16:0/16:0); 1-palmitoylglycerol 3-phosphate; 2-MLCL(16:0/16:0/16:0/0:0); CDP-DG(10:0/14:1(11Z)); CDP-DG(16:0/16:0); CL(10:0/14:1(11Z)/22:0/22:1(11Z)); Coenzyme A; Cytidine monophosphate; Cytidine triphosphate; Glycerol 3-phosphate; Glycerone phosphate; Hydrogen Ion; NADP; NADPH; PA(10:0/14:1(11Z)); PG(16:0/16:0); PGP(16:0/16:0); Palmityl-CoA; Phosphate; Pyrophosphate; Water

## References
PMID 8196651, PMID 7961476, PMID 15210723, PMID 7476212, PMID 8789261, PMID 9169874, PMID 11544256, PMID 8196765, PMID 24374639, PMID 7608137, PMID 1332308, PMID 8972579, PMID 8203164